One subsystem of AGORA2 Streptococcus pyogenes A20, a genome-scale metabolic model of Streptococcus pyogenes A20, version 2.01: 57 reactions and 21 genes.

1. CDP-glycerol polyglycerophosphate glycerophosphotransferase
   N-Acetyl-beta-D-mannosaminyl-1,4-N-acetyl-D- glucosaminyldiphosphoundecaprenol + 45 CDPglycerol ⇌ 45 CMP + 45 H+ + Prenol-45n teichoic acid  (cytosol)

2. D-alanine-polyphosphoribitol ligase
   45 D-alanine + 45 ATP + Prenol-45n teichoic acid → 45 AMP + 45 H2O + 45 Diphosphate + Prenol-45n teichoic acid-alanine substituted  (cytosol)
   Genes: A20_RS05300 and A20_RS05290 and A20_RS05305 and A20_RS05295

3. Teichoic acid D-alanine substituted export
   Peptidoglycan polymer (n-1 subunits) + Prenol-45n teichoic acid-alanine substituted ⇌ glycerol teichoic acid (n=45), linked, D-ala substituted + Undecaprenyl phosphate  (cytosol)

4. UDP-N-acetylglucosamine:undecaprenylphosphate N-acetylglucosamine -1-phosphate transferase, EC 2.7.8.33
   UDP-N-acetyl-alpha-D-glucosamine(2-) + Undecaprenyl phosphate → UMP + Undecaprenyl diphospho N-acetyl-glucosamine  (cytosol)
   Genes: A20_RS01355

5. Minor teichoic acid synthesis (n=30)
   H2O + 30 UDP-N-acetyl-D-galactosamine(2-) + 30 UDPglucose ⇌ minor teichoic acid (acetylgalactosamine glucose phosphate, n=30) + 30 UDP + 30 UMP  (cytosol)

6. phospho-N-acetylmuramoyl-pentapeptide-transferase (gamma-glutamate), EC 2.7.8.13
   UDP-N-acetylmuramoyl-L-alanyl-gamma-D-glutamyl-L-lysyl-D-alanyl-D-alanine + Undecaprenyl phosphate → Undecaprenyl-diphospho-N-acetylmuramoyl-L-alanyl-gamma-D-glutamyl-L-lysyl-D-alanyl-D-alanine + UMP  (cytosol)
   Genes: A20_RS06760

7. UDP-N-acetylglucosamine-N-acetylmuramyl-(pentapeptide)pyrophosphoryl-undecaprenol N-acetylglucosamine transferase, EC 2.4.1.227
   Undecaprenyl-diphospho-N-acetylmuramoyl-L-alanyl-gamma-D-glutamyl-L-lysyl-D-alanyl-D-alanine + UDP-N-acetyl-alpha-D-glucosamine(2-) → H+ + Undecaprenyl-diphospho-N-acetylmuramoyl-(N-acetylglucosamine)-L-alanyl-gamma-D-glutamyl-L-lysyl-D-alanyl-D-alanine + UDP  (cytosol)
   Genes: A20_RS06170

8. glutamine synthetase (uaaGgla), EC 6.3.1.2
   ATP + Ammonium + Undecaprenyl-diphospho-N-acetylmuramoyl-(N-acetylglucosamine)-L-alanyl-gamma-D-glutamyl-L-lysyl-D-alanyl-D-alanine → ADP + H+ + phosphate + Undecaprenyl-diphospho-N-acetylmuramoyl-(N-acetylglucosamine)-L-alanyl-D-isoglutaminyl-L-lysyl-D-alanyl-D-alanine  (cytosol)
   Genes: A20_RS07885

9. phospho-N-acetylmuramoyl-pentapeptide-transferase (meso-2,6-diaminopimelate), EC 2.7.8.13
   Undecaprenyl phosphate + UDP-N-acetylmuramoyl-L-alanyl-D-glutamyl-meso-2,6-diaminopimeloyl-D-alanyl-D-alanine → Undecaprenyl-diphospho-N-acetylmuramoyl-L-alanyl-D-glutamyl-meso-2,6-diaminopimeloyl-D-alanyl-D-alanine + UMP  (cytosol)
   Genes: A20_RS06760

10. UDP-N-acetylglucosamine-N-acetylmuramyl-(pentapeptide)pyrophosphoryl-undecaprenol N-acetylglucosamine transferase, EC 2.4.1.227
   UDP-N-acetyl-alpha-D-glucosamine(2-) + Undecaprenyl-diphospho-N-acetylmuramoyl-L-alanyl-D-glutamyl-meso-2,6-diaminopimeloyl-D-alanyl-D-alanine → H+ + Undecaprenyl-diphospho-N-acetylmuramoyl-(N-acetylglucosamine)-L-ala-D-glu-meso-2,6-diaminopimeloyl-D-ala-D-ala + UDP  (cytosol)
   Genes: A20_RS06170

11. glutamine synthetase (uaagmda), EC 6.3.1.2
   ATP + Ammonium + Undecaprenyl-diphospho-N-acetylmuramoyl-(N-acetylglucosamine)-L-ala-D-glu-meso-2,6-diaminopimeloyl-D-ala-D-ala → ADP + H+ + phosphate + Undecaprenyl-diphospho-N-acetylmuramoyl-(N-acetylglucosamine)-L-alanyl-D-glutaminyl-meso-2,6-diaminopimeloyl-D-alanyl-D-alanine  (cytosol)
   Genes: A20_RS07885

12. Peptidoglycan subunit synthesis
   Peptidoglycan polymer (n-1 subunits) + H+ + Undecaprenyl-diphospho-N-acetylmuramoyl-(N-acetylglucosamine)-L-ala-D-glu-meso-2,6-diaminopimeloyl-D-ala-D-ala → Peptidoglycan polymer (n subunits) + CO2 + Undecaprenyl diphosphate  (cytosol)
   Genes: A20_RS00625 or A20_RS06710 or A20_RS08620

13. undecaprenyl-diphosphatase, EC 3.6.1.27
   H2O + Undecaprenyl diphosphate → H+ + phosphate + Undecaprenyl phosphate  (cytosol)
   Genes: A20_RS01345

14. Teichoic acid glucose substituted export
   Peptidoglycan polymer (n-1 subunits) + Prenol-45n teichoic acid-glucose substituted ⇌ glycerol teichoic acid (n=45), linked, glucose substituted + Undecaprenyl phosphate  (cytosol)

15. Teichoic acid unsubstituted export
   Peptidoglycan polymer (n-1 subunits) + Prenol-45n teichoic acid ⇌ glycerol teichoic acid (n=45), linked, unsubstituted + Undecaprenyl phosphate  (cytosol)

16. Polyglycerol-phosphate alpha-glucosyltransferase
   Prenol-45n teichoic acid + 45 UDPglucose ⇌ 45 H+ + Prenol-45n teichoic acid-glucose substituted + 45 UDP  (cytosol)

17. glucosamine-1-phosphate N-acetyltransferase, EC 2.3.1.157
   Acetyl-CoA + D-Glucosamine 1-phosphate → N-Acetyl-D-glucosamine 1-phosphate + CoA + H+  (cytosol)
   Genes: A20_RS01965 and A20_RS01965

18. glutamine synthetase (uaaAgld), EC 6.3.1.2
   ATP + Ammonium + Undecaprenyl-diphospho-N-acetylmuramoyl-(N-acetylglucosamine)-L-alanyl-D-glutamyl-L-lysyl-D-alanyl-D-alanine → ADP + H+ + phosphate + Undecaprenyl-diphospho-N-acetylmuramoyl-(N-acetylglucosamine)-L-alanyl-D-glutaminyl-L-lysyl-D-alanyl-D-alanine  (cytosol)
   Genes: A20_RS07885

19. Hexadecanoyl(palmitoyl)-glycerol-3-phosphate O-acyltransferase
   Glycerol 3-phosphate + fa6coa,Iso-C16:0 CoA Isohexadecanoyl-CoA ⇌ 1-hexadecanoyl-sn-glycerol 3-phosphate + CoA  (cytosol)
   Genes: A20_RS03595 and A20_RS00255

20. isoheptadecanoyl-UDP-glucosyltransferase (monoglucosyl)
   1,2-Diisoheptadecanoyl-sn-glycerol + UDPglucose ⇌ H+ + Monoglucosyl-1,2 diisoheptadecanoylglycerol + UDP  (cytosol)

21. isoheptadecanoyl-UDP-glucosyltransferase (diglucosyl)
   Monoglucosyl-1,2 diisoheptadecanoylglycerol + UDPglucose ⇌ Diglucosyl-1,2 diisoheptadecanoylglycerol + H+ + UDP  (cytosol)

22. isoheptadecanoyl-lipoteichoic acid synthesis (n=24), linked, unsubstituted, EC 2.7.8.12
   24 CDPglycerol + Diglucosyl-1,2 diisoheptadecanoylglycerol ⇌ 24 CMP + 24 H+ + Isoheptadecanoyllipoteichoic acid (n=24), linked, unsubstituted  (cytosol)

23. Isoheptadecanoyl-lipoteichoic acid synthesis n=24 linked glucose substituted
   Isoheptadecanoyllipoteichoic acid (n=24), linked, unsubstituted + 24 UDPglucose ⇌ 24 H+ + Isoheptadecanoyllipoteichoic acid (n=24), linked, glucose substituted + 24 UDP  (cytosol)

24. Isoheptadecanoyl-lipoteichoic acid synthesis n=24 unlinked D-alanine substituted
   24 D-alanine + 24 ATP + Isoheptadecanoyllipoteichoic acid (n=24), linked, unsubstituted → 24 AMP + 24 H2O + Isoheptadecanoyllipoteichoic acid (n=24), linked, D-alanine substituted + 24 Diphosphate  (cytosol)
   Genes: A20_RS05290

25. isoheptadecanoyl-lipoteichoic acid synthesis (n=24), linked, N-acetylglucosamine substituted, EC 2.7.8.-
   Isoheptadecanoyllipoteichoic acid (n=24), linked, unsubstituted + 24 UDP-N-acetyl-alpha-D-glucosamine(2-) ⇌ 24 H+ + Isoheptadecanoyllipoteichoic acid (n=24), linked, N-acetyl-D-glucosamine + 24 UDP  (cytosol)
   Genes: A20_RS01355

26. phosphoglucosamine mutase, EC 5.4.2.10
   D-Glucosamine 1-phosphate ⇌ D-Glucosamine 6-phosphate  (cytosol)
   Genes: A20_RS03845

27. Stearoyl-glycerol-3-phosphate O-acyltransferase
   Glycerol 3-phosphate + Stearoyl-CoA (n-C18:0CoA) → 1-octadecanoyl-sn-glycerol 3-phosphate + CoA  (cytosol)
   Genes: A20_RS00255 and A20_RS03595

28. Stearoyl-UDP-glucosyltransferase monoglucosyl
   1,2-Diacyl-sn-glycerol (dioctadecanoyl, n-C18:0) + UDPglucose → H+ + Monoglucosyl-1,2 distearoylglycerol + UDP  (cytosol)

29. Stearoyl-UDP-glucosyltransferase diglucosyl
   Monoglucosyl-1,2 distearoylglycerol + UDPglucose → Diglucosyl-1,2 distearoylglycerol + H+ + UDP  (cytosol)

30. stearoyl-lipoteichoic acid synthesis (n=24), linked, unsubstituted, EC 2.7.8.12
   24 CDPglycerol + Diglucosyl-1,2 distearoylglycerol ⇌ 24 CMP + 24 H+ + Stearoyllipoteichoic acid (n=24), linked, unsubstituted  (cytosol)

31. Stearoyl-lipoteichoic acsd synthesis n=24 linked glucose substituted
   Stearoyllipoteichoic acid (n=24), linked, unsubstituted + 24 UDPglucose ⇌ 24 H+ + Stearoyllipoteichoic acid (n=24), linked, glucose substituted + 24 UDP  (cytosol)

32. Stearoyl-lipoteichoic acid synthesis n=24 unlinked D-alanine substituted
   24 D-alanine + 24 ATP + Stearoyllipoteichoic acid (n=24), linked, unsubstituted → 24 AMP + 24 H2O + 24 Diphosphate + Stearoyllipoteichoic acid (n=24), linked, D-alanine substituted  (cytosol)
   Genes: A20_RS05290

33. stearoyl-lipoteichoic acid synthesis (n=24), linked, N-acetylglucosamine substituted, EC 2.7.8.-
   Stearoyllipoteichoic acid (n=24), linked, unsubstituted + 24 UDP-N-acetyl-alpha-D-glucosamine(2-) ⇌ 24 H+ + Stearoyllipoteichoic acid (n=24), linked, N-acetyl-D-glucosamine + 24 UDP  (cytosol)
   Genes: A20_RS01355

34. Tetradecanoyl-CoA(myristoyl)-glycerol-3-phosphate O-acyltransferase
   Glycerol 3-phosphate + Tetradecanoyl-CoA (n-C14:0CoA) ⇌ 1-tetradecanoyl-sn-glycerol 3-phosphate + CoA  (cytosol)
   Genes: A20_RS03595 and A20_RS00255

35. DTDP-4-Dehydrorhamnose 3, 5-Epimerase, EC 5.1.3.13
   dTDP-4-dehydro-6-deoxy-alpha-D-glucose(2-) → dTDP-4-dehydro-6-deoxy-L-mannose(2-)  (cytosol)
   Genes: A20_RS03725

36. anteisoheptadecanoyl-lipoteichoic acid synthesis (n=24), linked, unsubstituted, EC 2.7.8.12
   24 CDPglycerol + Diglucosyl-1,2 dianteisoheptadecanoylglycerol ⇌ Anteisoheptadecanoyllipoteichoic acid (n=24), linked, unsubstituted + 24 CMP + 24 H+  (cytosol)

37. Anteisoheptadecanoyl-lipoteichoic acid synthesis n=24 linked glucose substituted
   Anteisoheptadecanoyllipoteichoic acid (n=24), linked, unsubstituted + 24 UDPglucose ⇌ Anteisoheptadecanoyllipoteichoic acid (n=24), linked, glucose substituted + 24 H+ + 24 UDP  (cytosol)

38. Anteisoheptadecanoyl-lipoteichoic acid synthesis n=24 unlinked D-alanine substituted
   Anteisoheptadecanoyllipoteichoic acid (n=24), linked, unsubstituted + 24 D-alanine + 24 ATP → Anteisoheptadecanoyllipoteichoic acid (n=24), linked, D-alanine substituted + 24 AMP + 24 H2O + 24 Diphosphate  (cytosol)
   Genes: A20_RS05290

39. anteisoheptadecanoyl-lipoteichoic acid synthesis (n=24), linked, N-acetylglucosamine substituted, EC 2.7.8.-
   Anteisoheptadecanoyllipoteichoic acid (n=24), linked, unsubstituted + 24 UDP-N-acetyl-alpha-D-glucosamine(2-) ⇌ Anteisoheptadecanoyllipoteichoic acid (n=24), linked, N-acetyl-D-glucosamine + 24 H+ + 24 UDP  (cytosol)
   Genes: A20_RS01355

40. Myristoyl-lipoteichoic acid synthesis n=24 unlinked D-alanine substituted
   24 D-alanine + 24 ATP + Myristoyllipoteichoic acid (n=24), linked, unsubstituted → 24 AMP + 24 H2O + Myristoyllipoteichoic acid (n=24), linked, D-alanine substituted + 24 Diphosphate  (cytosol)
   Genes: A20_RS05290

41. Palmitoyl-lipoteichoic acid synthesis n=24 unlinked D-alanine substituted
   24 D-alanine + 24 ATP + Palmitoyllipoteichoic acid (n=24), linked, unsubstituted → 24 AMP + 24 H2O + Palmitoyllipoteichoic acid (n=24), linked, D-alanine substituted + 24 Diphosphate  (cytosol)
   Genes: A20_RS05290

42. Anteisopentadecanoyl-lipoteichoic acid synthesis n=24 unlinked D-alanine substituted
   Anteisopentadecanoyllipoteichoic acid (n=24), linked, unsubstituted + 24 D-alanine + 24 ATP → Anteisopentadecanoyllipoteichoic acid (n=24), linked, D-alanine substituted + 24 AMP + 24 H2O + 24 Diphosphate  (cytosol)
   Genes: A20_RS05290

43. Isotetradecanoyl-lipoteichoic acid synthesis n=24 unlinked D-alanine substituted
   24 D-alanine + 24 ATP + Isotetradecanoyllipoteichoic acid (n=24), linked, unsubstituted → 24 AMP + 24 H2O + Isotetradecanoyllipoteichoic acid (n=24), linked, D-alanine substituted + 24 Diphosphate  (cytosol)
   Genes: A20_RS05290

44. Isopentadecanoyl-lipoteichoic acid synthesis n=24 unlinked D-alanine substituted
   24 D-alanine + 24 ATP + Isopentadecanoyllipoteichoic acid (n=24), linked, unsubstituted → 24 AMP + 24 H2O + Isopentadecanoyllipoteichoic acid (n=24), linked, D-alanine substituted + 24 Diphosphate  (cytosol)
   Genes: A20_RS05290

45. Isohexadecanoyl-lipoteichoic acid synthesis n=24 unlinked D-alanine substituted
   24 D-alanine + 24 ATP + Isohexadecanoyllipoteichoic acid (n=24), linked, unsubstituted → 24 AMP + 24 H2O + Isohexadecanoyllipoteichoic acid (n=24), linked, D-alanine substituted + 24 Diphosphate  (cytosol)
   Genes: A20_RS05290

46. myristoyl-lipoteichoic acid synthesis (n=24), linked, N-acetylglucosamine substituted, EC 2.7.8.-
   Myristoyllipoteichoic acid (n=24), linked, unsubstituted + 24 UDP-N-acetyl-alpha-D-glucosamine(2-) ⇌ 24 H+ + Myristoyllipoteichoic acid (n=24), linked, N-acetyl-D-glucosamine + 24 UDP  (cytosol)
   Genes: A20_RS01355

47. palmitoyl-lipoteichoic acid synthesis (n=24), linked, N-acetylglucosamine substituted, EC 2.7.8.-
   Palmitoyllipoteichoic acid (n=24), linked, unsubstituted + 24 UDP-N-acetyl-alpha-D-glucosamine(2-) ⇌ 24 H+ + Palmitoyllipoteichoic acid (n=24), linked, N-acetyl-D-glucosamine + 24 UDP  (cytosol)
   Genes: A20_RS01355

48. anteisopentadecanoyl-lipoteichoic acid synthesis (n=24), linked, N-acetylglucosamine substituted, EC 2.7.8.-
   Anteisopentadecanoyllipoteichoic acid (n=24), linked, unsubstituted + 24 UDP-N-acetyl-alpha-D-glucosamine(2-) ⇌ Anteisopentadecanoyllipoteichoic acid (n=24), linked, N-acetyl-D-glucosamine + 24 H+ + 24 UDP  (cytosol)
   Genes: A20_RS01355

49. isotetradecanoyl-lipoteichoic acid synthesis (n=24), linked, N-acetylglucosamine substituted, EC 2.7.8.-
   Isotetradecanoyllipoteichoic acid (n=24), linked, unsubstituted + 24 UDP-N-acetyl-alpha-D-glucosamine(2-) ⇌ 24 H+ + Isotetradecanoyllipoteichoic acid (n=24), linked, N-acetyl-D-glucosamine + 24 UDP  (cytosol)
   Genes: A20_RS01355

50. isopentadecanoyl-lipoteichoic acid synthesis (n=24), linked, N-acetylglucosamine substituted, EC 2.7.8.-
   Isopentadecanoyllipoteichoic acid (n=24), linked, unsubstituted + 24 UDP-N-acetyl-alpha-D-glucosamine(2-) ⇌ 24 H+ + Isopentadecanoyllipoteichoic acid (n=24), linked, N-acetyl-D-glucosamine + 24 UDP  (cytosol)
   Genes: A20_RS01355

51. isohexadecanoyl-lipoteichoic acid synthesis (n=24), linked, N-acetylglucosamine substituted, EC 2.7.8.-
   Isohexadecanoyllipoteichoic acid (n=24), linked, unsubstituted + 24 UDP-N-acetyl-alpha-D-glucosamine(2-) ⇌ 24 H+ + Isohexadecanoyllipoteichoic acid (n=24), linked, N-acetyl-D-glucosamine + 24 UDP  (cytosol)
   Genes: A20_RS01355

52. UDP-N-acetylenolpyruvoylglucosamine reductase, EC 1.1.1.158
   H+ + NADPH + UDP-N-acetyl-3-O-(1-carboxyvinyl)-D-glucosamine → NADP+ + UDP-N-acetylmuramate  (cytosol)
   Genes: A20_RS04130

53. UDP-N-acetylmuramoyl-L-alanine synthetase, EC 6.3.2.8
   L-alanine + ATP + UDP-N-acetylmuramate → ADP + H+ + phosphate + UDP-N-acetylmuramoyl-L-alanine  (cytosol)
   Genes: A20_RS01620

54. UDP-N-acetylmuramoyl-L-alanyl-D-glutamate synthetase, EC 6.3.2.9
   ATP + D-Glutamate + UDP-N-acetylmuramoyl-L-alanine → ADP + H+ + phosphate + UDP-N-acetylmuramoyl-L-alanyl-D-glutamate  (cytosol)
   Genes: A20_RS06175

55. UDP-N-acetylmuramoyl-L-alanyl-D-glutamyl-meso-2,6-diaminopimelate synthetase, EC 6.3.2.13
   meso-2,6-Diaminoheptanedioate + ATP + UDP-N-acetylmuramoyl-L-alanyl-D-glutamate → ADP + H+ + phosphate + UDP-N-acetylmuramoyl-L-alanyl-D-gamma-glutamyl-meso-2,6-diaminopimelate  (cytosol)

56. UDP-N-acetylmuramoyl-L-alanyl-D-glutamyl-meso-2,6-diaminopimeloyl-D-alanyl-D-alanine synthetase, EC 6.3.2.15
   D-Alanyl-D-alanine + ATP + UDP-N-acetylmuramoyl-L-alanyl-D-gamma-glutamyl-meso-2,6-diaminopimelate → ADP + H+ + phosphate + UDP-N-acetylmuramoyl-L-alanyl-D-glutamyl-meso-2,6-diaminopimeloyl-D-alanyl-D-alanine  (cytosol)

57. Undecaprenyl diphosphate synthase, EC 2.5.1.31
   Farnesyl diphosphate + 8 Isopentenyl diphosphate → 8 Diphosphate + Undecaprenyl diphosphate  (cytosol)
   Genes: A20_RS08280

Subsystem: Cell wall biosynthesis